Vitamin B6 metabolism in Terriglobus saanensis (strain ATCC BAA-1853 / DSM 23119 / SP1PR4)
Subsystem of Path2Models BMID000000140643, a genome-scale metabolic model of Terriglobus saanensis (strain ATCC BAA-1853 / DSM 23119 / SP1PR4). It holds 14 reactions and 15 genes.
The model assigns no subsystems; reactions are grouped by the KEGG pathway of their KEGG reaction, so a group may be only a fragment of its pathway. Arrows are two-way because the pipeline did not curate directions.

1. R07406 (MNXR60406_i), EC 1.1.1.262
   2 H(+) + (2S)-2-amino-3-oxo-4-(phosphonatooxy)butanoate ⇌ 3-ammonio-2-oxopropyl phosphate(1-) + CO(2)  (intracellular)
   KEGG R07406

2. pyridoxine 5'-phosphate synthase (MNXR8716_i), EC 2.6.99.2
   H(+) + 2 H2O + pyridoxine 5'-phosphate(2-) + phosphate ⇌ 3-ammonio-2-oxopropyl phosphate(1-) + 1-deoxy-D-xylulose 5-phosphate(2-)  (intracellular)
   KEGG R05838

3. ATP:pyridoxal 5'-phosphotransferase (MNXR4534_i), EC 2.7.1.35
   H(+) + pyridoxamine 5'-phosphate(1-) + ADP ⇌ ATP + pyridoxaminium(1+)  (intracellular)
   KEGG R02493

4. ATP:pyridoxine 5'-phosphotransferase (MNXR4539_i), EC 2.7.1.-, 2.7.1.35
   H(+) + pyridoxine 5'-phosphate(2-) + ADP ⇌ ATP + pyridoxine  (intracellular)
   KEGG R01909

5. Pyridoxamine-5'-phosphate:oxygen oxidoreductase (deaminating) (MNXR4532_i), EC 1.4.3.5
   H2O + pyridoxamine 5'-phosphate(1-) + dioxygen ⇌ NH4(+) + pyridoxal 5'-phosphate + hydrogen peroxide  (intracellular)
   Genes: MetaCyc_GHYY_9_MONOMER or MetaCyc_GHYY_1369_MONOMER or MetaCyc_GHYY_3778_MONOMER
   KEGG R00277

6. Pyridoxal 5-phosphate synthase (MNXR60414_i), EC 4.3.3.6
   H(+) + pyridoxal 5'-phosphate + 3 H2O + L-glutamate + phosphate ⇌ D-ribulose 5-phosphate(2-) + L-glutamine zwitterion + D-glyceraldehyde 3-phosphate  (intracellular)
   Genes: AciPR4_1975 or AciPR4_1974
   KEGG R07456

7. ATP:pyridoxal 5'-phosphotransferase (MNXR4538_i), EC 2.7.1.35
   H(+) + pyridoxal 5'-phosphate + ADP ⇌ ATP + pyridoxal  (intracellular)
   KEGG R00174

8. Pyridoxal:NAD+ 4-oxidoreductase (MNXR6819_i), EC 1.1.1.107
   H(+) + NADH(2-) + 4-pyridoxolactone ⇌ pyridoxal + NAD(+)  (intracellular)
   Genes: MetaCyc_GHYY_697_MONOMER
   KEGG R01707

9. NAD-dependent threonine 4-phosphate dehydrogenase (MNXR56517_i), EC 1.1.1.262
   2 H(+) + NADH(2-) + (2S)-2-amino-3-oxo-4-(phosphonatooxy)butanoate ⇌ 4-(phosphonooxy)-L-threonine + NAD(+)  (intracellular)
   Genes: AciPR4_2819 or MetaCyc_GHYY_2850_MONOMER
   KEGG R05681

10. 4-phospho-D-erythronate:NAD+ 2-oxidoreductase (MNXR4160_i), EC 1.1.1.290
   H(+) + NADH(2-) + (R)-3-hydroxy-2-oxo-4-(phosphonatoooxy)butanoate ⇌ 4-O-phosphonato-D-erythronate(3-) + NAD(+)  (intracellular)
   Genes: MetaCyc_GHYY_552_MONOMER
   KEGG R04210

11. D-erythrose 4-phosphate:NAD+ oxidoreductase (MNXR1822_i), EC 1.2.1.72
   H2O + D-erythrose 4-phosphate(2-) + NAD(+) ⇌ 2 H(+) + NADH(2-) + 4-O-phosphonato-D-erythronate(3-)  (intracellular)
   Genes: MetaCyc_GHYY_1364_MONOMER
   KEGG R01825

12. O-Phospho-4-hydroxy-L-threonine phospho-lyase (adding water) (MNXR239_i), EC 4.2.3.1
   H2O + 4-(phosphonooxy)-L-threonine ⇌ 4-hydroxy-L-threonine + phosphate  (intracellular)
   Genes: AciPR4_0850 or AciPR4_0976 or AciPR4_1188
   KEGG R05086

13. O-Phospho-4-hydroxy-L-threonine:2-oxoglutarate aminotransferase (MNXR32039_i), EC 2.6.1.52
   2-oxoglutarate + 4-(phosphonooxy)-L-threonine ⇌ (R)-3-hydroxy-2-oxo-4-(phosphonatoooxy)butanoate + L-glutamate  (intracellular)
   Genes: AciPR4_0053 or MetaCyc_GHYY_53_MONOMER
   KEGG R05085

14. Pyridoxine 5-phosphate:oxygen oxidoreductase (MNXR4138_i), EC 1.4.3.5
   dioxygen + pyridoxine 5'-phosphate(2-) ⇌ pyridoxal 5'-phosphate + hydrogen peroxide  (intracellular)
   KEGG R00278